Peptide metabolism in Homo sapiens (part 1 of 2)
Subsystem of blankName (saracardoso/Metabolic_Models), a genome-scale metabolic model of Homo sapiens. It holds 242 reactions.

- 2 H2O + Alanyl-Arginyl-Cysteine → alanine + arginine + cysteine in the cytosol. Metabolism (Formation/Degradation) of AlaArgCys, no gene assigned. Closed in the default model.
- arginine + D-alanyl-D-alanine → H2O + Arginyl-Alanyl-Alanine in the cytosol. Metabolism (Formation/Degradation) of ArgAlaAla, no gene assigned. MetaNetX MNXR154704. Closed in the default model.
- arginine + Glycyl-Glycine → H2O + Arginyl-Glycyl-Glycine in the cytosol. Metabolism (Formation/Degradation) of ArgGlyGly, no gene assigned. Closed in the default model.
- 2 H2O + Alanyl-Arginyl-Glycine → alanine + arginine + glycine in the cytosol. Metabolism (Formation/Degradation) of AlaArgGly, no gene assigned. Closed in the default model.
- 2 H2O + Alanyl-Asparaginyl-Leucine → alanine + asparagine + leucine in the cytosol. Metabolism (Formation/Degradation) of AlaAsnLeu, no gene assigned. Closed in the default model.
- 2 H2O + Alanyl-Glycyl-Lysine → alanine + glycine + lysine in the cytosol. Metabolism (Formation/Degradation) of AlaGlyLys, no gene assigned. Closed in the default model.
- 2 H2O + Alanyl-Histidyl-Alanine → 2 alanine + histidine in the cytosol. Metabolism (Formation/Degradation) of AlaHisAla, no gene assigned. Closed in the default model.
- 2 H2O + Alanyl-Lysine-Threonine → alanine + lysine + threonine in the cytosol. Metabolism (Formation/Degradation) of AlaLysThr, no gene assigned. Closed in the default model.
- 2 H2O + Arginyl-Alanine-Phenylalanine → alanine + arginine + phenylalanine in the cytosol. Metabolism (Formation/Degradation) of ArgAlaPhe, no gene assigned. Closed in the default model.
- 2 H2O + Arginyl-Alanyl-Threonine → alanine + arginine + threonine in the cytosol. Metabolism (Formation/Degradation) of ArgAlaThr, no gene assigned. Closed in the default model.
- H2O + Arginyl-Arginine → 2 arginine in the cytosol. Metabolism (Formation/Degradation) of ArgArg, no gene assigned. Closed in the default model.
- 2 H2O + Arginyl-Arginyl-Lysine → 2 arginine + lysine in the cytosol. Metabolism (Formation/Degradation) of ArgArgLys, no gene assigned. Closed in the default model.
- 2 H2O + Arginyl-Arginyl-Metheonine → 2 arginine + methionine in the cytosol. Metabolism (Formation/Degradation) of ArgArgMet, no gene assigned. Closed in the default model.
- 2 H2O + Arginyl-Cystinyl-Glycine → arginine + cysteine + glycine in the cytosol. Metabolism (Formation/Degradation) of ArgCysGly, no gene assigned. Closed in the default model.
- 2 H2O + Arginyl-Cystinyl-Serine → arginine + cysteine + serine in the cytosol. Metabolism (Formation/Degradation) of ArgCysSer, no gene assigned. Closed in the default model.
- 2 H2O + Arginyl-Glutamyl-Glutamate → arginine + 2 glutamate in the cytosol. Metabolism (Formation/Degradation) of ArgGluGlu, no gene assigned. Closed in the default model.
- 2 H2O + Arginyl-Glutamyl-Proline → arginine + glutamate + proline in the cytosol. Metabolism (Formation/Degradation) of ArgGluPro, no gene assigned. Closed in the default model.
- 2 H2O + Arginyl-Histidyl-Threonine → arginine + histidine + threonine in the cytosol. Metabolism (Formation/Degradation) of ArgHisThr, no gene assigned. Closed in the default model.
- 2 H2O + Arginyl-Leucyl-Phenylalanine → arginine + leucine + phenylalanine in the cytosol. Metabolism (Formation/Degradation) of ArgLeuPhe, no gene assigned. Closed in the default model.
- 2 H2O + Arginyl-Lysyl-Aspartate → arginine + aspartate + lysine in the cytosol. Metabolism (Formation/Degradation) of ArgLysAsp, no gene assigned. Closed in the default model.
- 2 H2O + Arginyl-Phenylalanine-Arginine → 2 arginine + phenylalanine in the cytosol. Metabolism (Formation/Degradation) of ArgPheArg, no gene assigned. Closed in the default model.
- 2 H2O + Arginyl-Prolyl-Methionine → arginine + methionine + proline in the cytosol. Metabolism (Formation/Degradation) of ArgProMet, no gene assigned. Closed in the default model.
- 2 H2O + Arginyl-Prolyl-Threonine → arginine + proline + threonine in the cytosol. Metabolism (Formation/Degradation) of ArgProThr, no gene assigned. Closed in the default model.
- 2 H2O + Arginyl-Seryl-Serine → arginine + 2 serine in the cytosol. Metabolism (Formation/Degradation) of ArgSerSer, no gene assigned. Closed in the default model.
- 2 H2O + Argtyrval → arginine + tyrosine + valine in the cytosol. Metabolism (Formation/Degradation) of ArgtyrVal, no gene assigned. Closed in the default model.
- 2 H2O + Arginyl-Valyl-Cysteine → arginine + cysteine + valine in the cytosol. Metabolism (Formation/Degradation) of ArgValCys, no gene assigned. Closed in the default model.
- 2 H2O + Arginyl-Valyl-Tryptophan → arginine + tryptophan + valine in the cytosol. Metabolism (Formation/Degradation) of ArgValTrp, no gene assigned. Closed in the default model.
- tryptophan + Glycylleucine → H2O + Tryptophanyl-Glycyl-Leucine in the cytosol. Metabolism (Formation/Degradation) of TrpGlyLeu, no gene assigned. Closed in the default model.
- tryptophan + Glycyl-Phenylalanine → H2O + Tryptophanyl-Glycyl-Phenylalanine in the cytosol. Metabolism (Formation/Degradation) of TrpGlyPhe, no gene assigned. Closed in the default model.
- tryptophan + L-Prolinylglycine → H+ + H2O + Tryptophanyl-Prolyl-Glycine in the cytosol. Metabolism (Formation/Degradation) of TrpProGly, no gene assigned. Closed in the default model.
- 2 H2O + Asparaginyl-Asparaginyl-Arginine → arginine + 2 asparagine in the cytosol. Metabolism (Formation/Degradation) of AsnAsnArg, no gene assigned. Closed in the default model.
- 2 H2O + Asparaginyl-Cysteinyl-Cysteine → asparagine + 2 cysteine in the cytosol. Metabolism (Formation/Degradation) of AsnCysCys, no gene assigned. Closed in the default model.
- 2 H2O + Asparaginyl-Methionyl-Proline → asparagine + methionine + proline in the cytosol. Metabolism (Formation/Degradation) of AsnMetPro, no gene assigned. Closed in the default model.
- 2 H2O + Asparaginyl-Phenylalanyl-Aspartate → asparagine + aspartate + phenylalanine in the cytosol. Metabolism (Formation/Degradation) of AsnPheAsp, no gene assigned. Closed in the default model.
- 2 H2O + Asparaginyl-Phenylalanyl-Cysteine → asparagine + cysteine + phenylalanine in the cytosol. Metabolism (Formation/Degradation) of AsnPheCys, no gene assigned. Closed in the default model.
- 2 H2O + Asparaginyl-Tyrosyl-Glycine → asparagine + glycine + tyrosine in the cytosol. Metabolism (Formation/Degradation) of AsntyrGly, no gene assigned. Closed in the default model.
- 2 H2O + Asparaginyl-Tyrosyl-Phenylalanine → asparagine + phenylalanine + tyrosine in the cytosol. Metabolism (Formation/Degradation) of AsntyrPhe, no gene assigned. Closed in the default model.
- 2 H2O + Asparaginyl-Tyrosyl-Threonine → asparagine + threonine + tyrosine in the cytosol. Metabolism (Formation/Degradation) of AsntyrThr, no gene assigned. Closed in the default model.
- 2 H2O + Asparaginyl-Alanyl-Arginine → alanine + arginine + aspartate in the cytosol. Metabolism (Formation/Degradation) of AspAlaArg, no gene assigned. Closed in the default model.
- 2 H2O + Aspartyl-Asparaginyl-Glutamate → asparagine + aspartate + glutamate in the cytosol. Metabolism (Formation/Degradation) of AspAsnGlu, no gene assigned. Closed in the default model.
- H2O + Aspartyl-Glutamate → aspartate + glutamate in the cytosol. Metabolism (Formation/Degradation) of AspGlu, no gene assigned. Closed in the default model.
- 2 H2O + Aspartyl-Glutamyl-Proline → aspartate + glutamate + proline in the cytosol. Metabolism (Formation/Degradation) of AspGluPro, no gene assigned. Closed in the default model.
- 2 H2O + Aspartyl-Glutamyl-Tryptophan → aspartate + glutamate + tryptophan in the cytosol. Metabolism (Formation/Degradation) of AspGluTrp, no gene assigned. Closed in the default model.
- 2 H2O + Aspartyl-Histidyl-Cysteine → aspartate + cysteine + histidine in the cytosol. Metabolism (Formation/Degradation) of AspHisCys, no gene assigned. Closed in the default model.
- 2 H2O + Aspartyl-Histidyl-Proline → aspartate + histidine + proline in the cytosol. Metabolism (Formation/Degradation) of AspHisPro, no gene assigned. Closed in the default model.
- 2 H2O + Aspartyl-Lysyl-Glutamate → aspartate + glutamate + lysine in the cytosol. Metabolism (Formation/Degradation) of AspLysGlu, no gene assigned. Closed in the default model.
- 2 H2O + Aspartyl-Lysyl-Histidine → aspartate + histidine + lysine in the cytosol. Metabolism (Formation/Degradation) of AspLysHis, no gene assigned. Closed in the default model.
- 2 H2O + Aspartyl-Methionyl-Aspartate → 2 aspartate + methionine in the cytosol. Metabolism (Formation/Degradation) of AspMetAsp, no gene assigned. Closed in the default model.
- 2 H2O + Aspartyl-Prolyl-Lysine → aspartate + lysine + proline in the cytosol. Metabolism (Formation/Degradation) of AspProLys, no gene assigned. Closed in the default model.
- 2 H2O + Aspartyl-Valyl-Asparagine → asparagine + aspartate + valine in the cytosol. Metabolism (Formation/Degradation) of AspValAsn, no gene assigned. Closed in the default model.
- 2 H2O + Cystyl-Asparaginyl-Methionine → asparagine + cysteine + methionine in the cytosol. Metabolism (Formation/Degradation) of CysAsnMet, no gene assigned. Closed in the default model.
- 2 H2O + Cystyl-Aspartyl-Phenylalanine → aspartate + cysteine + phenylalanine in the cytosol. Metabolism (Formation/Degradation) of CysAspPhe, no gene assigned. Closed in the default model.
- H2O + Cystyl-Cysteine → 2 cysteine in the cytosol. Metabolism (Formation/Degradation) of CysCys, no gene assigned. Closed in the default model.
- 2 H2O + Cystyl-Glutaminyl-Methionine → cysteine + glutamine + methionine in the cytosol. Metabolism (Formation/Degradation) of CysGlnMet, no gene assigned. Closed in the default model.
- 2 H2O + Cystyl-Glutamyl-Histidine → cysteine + glutamate + histidine in the cytosol. Metabolism (Formation/Degradation) of CysGluHis, no gene assigned. Closed in the default model.
- 2 H2O + Cystyl-Glutamyl-Tryptophan → cysteine + glutamate + tryptophan in the cytosol. Metabolism (Formation/Degradation) of CysGluTrp, no gene assigned. Closed in the default model.
- 2 H2O + Cystyl-Leucyl-Threonine → cysteine + leucine + threonine in the cytosol. Metabolism (Formation/Degradation) of CysLeuThr, no gene assigned. Closed in the default model.
- 2 H2O + Cystyl-Seryl-Methionine → cysteine + methionine + serine in the cytosol. Metabolism (Formation/Degradation) of CysSerMet, no gene assigned. Closed in the default model.
- 2 H2O + Cystyl-Tyrosyl-Asparagine → asparagine + cysteine + tyrosine in the cytosol. Metabolism (Formation/Degradation) of CystyrAsn, no gene assigned. Closed in the default model.
- 2 H2O + Glutaminyl-Asparaginyl-Glutamine → asparagine + 2 glutamine in the cytosol. Metabolism (Formation/Degradation) of GlnAsnGln, no gene assigned. Closed in the default model.
- 2 H2O + Glutaminyl-Histidyl-Histidine → glutamine + 2 histidine in the cytosol. Metabolism (Formation/Degradation) of GlnHisHis, no gene assigned. Closed in the default model.
- 2 H2O + Glutaminyl-Histidyl-Lysine → glutamine + histidine + lysine in the cytosol. Metabolism (Formation/Degradation) of GlnHisLys, no gene assigned. Closed in the default model.
- 2 H2O + Glutaminyl-Lysyl-Lysine → glutamine + 2 lysine in the cytosol. Metabolism (Formation/Degradation) of GlnLysLys, no gene assigned. Closed in the default model.
- 2 H2O + Glutaminyl-Lysyl-Tryptophan → glutamine + lysine + tryptophan in the cytosol. Metabolism (Formation/Degradation) of GlnLysTrp, no gene assigned. Closed in the default model.
- 2 H2O + Glutaminyl-Prolyl-Glutamate → glutamate + glutamine + proline in the cytosol. Metabolism (Formation/Degradation) of GlnProGlu, no gene assigned. Closed in the default model.
- 2 H2O + Glutaminyl-Tryptophanyl-Glutamate → glutamate + glutamine + tryptophan in the cytosol. Metabolism (Formation/Degradation) of GlnTrpGlu, no gene assigned. Closed in the default model.
- 2 H2O + Glutaminyl-Tyrosyl-Leucine → glutamine + leucine + tyrosine in the cytosol. Metabolism (Formation/Degradation) of GlntyrLeu, no gene assigned. Closed in the default model.
- 2 H2O + Glutaminyl-Arginyl-Leucine → arginine + glutamate + leucine in the cytosol. Metabolism (Formation/Degradation) of GluArgLeu, no gene assigned. Closed in the default model.
- 2 H2O + Glutaminyl-Asparaginyl-Leucine → asparagine + glutamate + leucine in the cytosol. Metabolism (Formation/Degradation) of GluAsnLeu, no gene assigned. Closed in the default model.
- H2O + Glutamyl-Glutamate → 2 glutamate in the cytosol. Metabolism (Formation/Degradation) of GluGlu, no gene assigned. Closed in the default model.
- 2 H2O + Glutamyl-Isoleucyl-Lysine → glutamate + isoleucine + lysine in the cytosol. Metabolism (Formation/Degradation) of GluIleLys, no gene assigned. Closed in the default model.
- H2O + Glutamyl-Leucine → glutamate + leucine in the cytosol. Metabolism (Formation/Degradation) of GluLeu, no gene assigned. Closed in the default model.
- H2O + Glutamyl-Methionine → glutamate + methionine in the cytosol. Metabolism (Formation/Degradation) of GluMet, no gene assigned. Closed in the default model.
- 2 H2O + Glutamyl-Methioninyl-Histidine → glutamate + histidine + methionine in the cytosol. Metabolism (Formation/Degradation) of GluMetHis, no gene assigned. Closed in the default model.
- H2O + Glutamyl-Threonine → glutamate + threonine in the cytosol. Metabolism (Formation/Degradation) of GluThr, no gene assigned. Closed in the default model.
- 2 H2O + Glutamyl-Threonyl-Lysine → glutamate + lysine + threonine in the cytosol. Metabolism (Formation/Degradation) of GluThrLys, no gene assigned. Closed in the default model.
- 2 H2O + Glutamyl-Tryptophanyl-Alanine → alanine + glutamate + tryptophan in the cytosol. Metabolism (Formation/Degradation) of GluTrpAla, no gene assigned. Closed in the default model.
- 2 H2O + Glycyl-Histidyl-Asparagine → asparagine + glycine + histidine in the cytosol. Metabolism (Formation/Degradation) of GlyHisAsn, no gene assigned. Closed in the default model.
- 2 H2O + Glycyl-Histidyl-Lysine → glycine + histidine + lysine in the cytosol. Metabolism (Formation/Degradation) of GlyHisLys, no gene assigned. Closed in the default model.
- 2 H2O + Glycyl-Lysyl-Cysteine → cysteine + glycine + lysine in the cytosol. Metabolism (Formation/Degradation) of GlyLysCys, no gene assigned. Closed in the default model.
- 2 H2O + Glycyl-Lysyl-Phenylalanine → glycine + lysine + phenylalanine in the cytosol. Metabolism (Formation/Degradation) of GlyLysPhe, no gene assigned. Closed in the default model.
- 2 H2O + Glycyl-Tyrosyl-Lysine → glycine + lysine + tyrosine in the cytosol. Metabolism (Formation/Degradation) of GlytyrLys, no gene assigned. Closed in the default model.
- 2 H2O + Glycyl-Valyl-Histidine → glycine + histidine + valine in the cytosol. Metabolism (Formation/Degradation) of GlyValHis, no gene assigned. Closed in the default model.
- 2 H2O + Histidyl-Arginyl-Cysteine → arginine + cysteine + histidine in the cytosol. Metabolism (Formation/Degradation) of HisArgCys, no gene assigned. Closed in the default model.
- 2 H2O + Histidyl-Arginyl-Serine → arginine + histidine + serine in the cytosol. Metabolism (Formation/Degradation) of HisArgSer, no gene assigned. Closed in the default model.
- H2O + Histidyl-Aspartate → aspartate + histidine in the cytosol. Metabolism (Formation/Degradation) of HisAsp, no gene assigned. Closed in the default model.
- 2 H2O + Histidyl-Cystyl-Cysteine → 2 cysteine + histidine in the cytosol. Metabolism (Formation/Degradation) of HisCysCys, no gene assigned. Closed in the default model.
- 2 H2O + Histidyl-Glutaminyl-Alanine → alanine + glutamine + histidine in the cytosol. Metabolism (Formation/Degradation) of HisGlnAla, no gene assigned. Closed in the default model.
- H2O + Histidyl-Glutamate → glutamate + histidine in the cytosol. Metabolism (Formation/Degradation) of HisGlu, no gene assigned. Closed in the default model.
- 2 H2O + Histidyl-Glutamyl-Glutamine → glutamate + glutamine + histidine in the cytosol. Metabolism (Formation/Degradation) of HisGluGln, no gene assigned. Closed in the default model.
- 2 H2O + Histidyl-Lysyl-Lysine → glycine + histidine + lysine in the cytosol. Metabolism (Formation/Degradation) of HisGlyLys, no gene assigned. Closed in the default model.
- 2 H2O + Histidyl-Histidyl-Lysine → 2 histidine + lysine in the cytosol. Metabolism (Formation/Degradation) of HisHisLys, no gene assigned. Closed in the default model.
- 2 H2O + Histidyl-Lysyl-Alanine → alanine + histidine + lysine in the cytosol. Metabolism (Formation/Degradation) of HisLysAla, no gene assigned. Closed in the default model.
- 2 H2O + Histidyl-Lysyl-Glutamate → glutamate + histidine + lysine in the cytosol. Metabolism (Formation/Degradation) of HisLysGlu, no gene assigned. Closed in the default model.
- 2 H2O + Histidyl-Lysyl-Isoleucine → histidine + isoleucine + lysine in the cytosol. Metabolism (Formation/Degradation) of HisLysIle, no gene assigned. Closed in the default model.
- 2 H2O + Histidyl-Lysyl-Threonine → histidine + lysine + threonine in the cytosol. Metabolism (Formation/Degradation) of HisLysThr, no gene assigned. Closed in the default model.
- 2 H2O + Histidyl-Lysyl-Valine → histidine + lysine + valine in the cytosol. Metabolism (Formation/Degradation) of HisLysVal, no gene assigned. Closed in the default model.
- H2O + Histidyl-Methionine → histidine + methionine in the cytosol. Metabolism (Formation/Degradation) of HisMet, no gene assigned. Closed in the default model.
- 2 H2O + Histidyl-Methionyl-Glutamine → glutamine + histidine + methionine in the cytosol. Metabolism (Formation/Degradation) of HisMetGln, no gene assigned. Closed in the default model.
- 2 H2O + Histidyl-Phenylalanyl-Arginine → arginine + histidine + phenylalanine in the cytosol. Metabolism (Formation/Degradation) of HisPheArg, no gene assigned. Closed in the default model.
- 2 H2O + Histidyl-Prolyl-Lysine → histidine + lysine + proline in the cytosol. Metabolism (Formation/Degradation) of HisProLys, no gene assigned. Closed in the default model.
- 2 H2O + Histidyl-Tryptophanyl-Histidine → 2 histidine + tryptophan in the cytosol. Metabolism (Formation/Degradation) of HisTrpHis, no gene assigned. Closed in the default model.
- 2 H2O + Isoleucyl-Arginyl-Isoleucine → arginine + 2 isoleucine in the cytosol. Metabolism (Formation/Degradation) of IleArgIle, no gene assigned. Closed in the default model.
- 2 H2O + Isoleucyl-Asparaginyl-Histidine → asparagine + histidine + isoleucine in the cytosol. Metabolism (Formation/Degradation) of IleAsnHis, no gene assigned. Closed in the default model.
- H2O + Isolecyl-Aspartate → aspartate + isoleucine in the cytosol. Metabolism (Formation/Degradation) of IleAsp, no gene assigned. Closed in the default model.
- 2 H2O + Isolecyl-Glutaminyl-Glutamate → glutamate + glutamine + isoleucine in the cytosol. Metabolism (Formation/Degradation) of IleGlnGlu, no gene assigned. Closed in the default model.
- 2 H2O + Isolecyl-Glycyl-Arginine → arginine + glycine + isoleucine in the cytosol. Metabolism (Formation/Degradation) of IleGlyArg, no gene assigned. Closed in the default model.
- 2 H2O + Isolecyl-Prolyl-Lysine → isoleucine + lysine + proline in the cytosol. Metabolism (Formation/Degradation) of IleProLys, no gene assigned. Closed in the default model.
- 2 H2O + Isolecyl-Seryl-Arginine → arginine + isoleucine + serine in the cytosol. Metabolism (Formation/Degradation) of IleSerArg, no gene assigned. Closed in the default model.
- 2 H2O + Isolecyl-Tryptophanyl-Tyrosine → isoleucine + tryptophan + tyrosine in the cytosol. Metabolism (Formation/Degradation) of IleTrptyr, no gene assigned. Closed in the default model.
- 2 H2O + Leucyl-Alanyl-Arginine → alanine + arginine + leucine in the cytosol. Metabolism (Formation/Degradation) of LeuAlaArg, no gene assigned. Closed in the default model.
- 2 H2O + Leucyl-Asparaginyl-Aspartate → asparagine + aspartate + leucine in the cytosol. Metabolism (Formation/Degradation) of LeuAsnAsp, no gene assigned. Closed in the default model.
- 2 H2O + Leucyl-Aspartyl-Lysine → aspartate + leucine + lysine in the cytosol. Metabolism (Formation/Degradation) of LeuAspLys, no gene assigned. Closed in the default model.
- 2 H2O + Leucyl-Leucyl-Tryptophan → 2 leucine + tryptophan in the cytosol. Metabolism (Formation/Degradation) of LeuLeuTrp, no gene assigned. Closed in the default model.
- H2O + Leucyl-Proline → leucine + proline in the cytosol. Metabolism (Formation/Degradation) of LeuPro, no gene assigned. Closed in the default model.
- 2 H2O + Leucyl-Prolyl-Arginine → arginine + leucine + proline in the cytosol. Metabolism (Formation/Degradation) of LeuProArg, no gene assigned. Closed in the default model.
- 2 H2O + Leucyl-Seryl-Tryptophan → leucine + serine + tryptophan in the cytosol. Metabolism (Formation/Degradation) of LeuSerTrp, no gene assigned. Closed in the default model.
- H2O + Leucyl-Tryptophan → leucine + tryptophan in the cytosol. Metabolism (Formation/Degradation) of LeuTrp, no gene assigned. Closed in the default model.
- 2 H2O + Leucyl-Tryptophanyl-Arginine → arginine + leucine + tryptophan in the cytosol. Metabolism (Formation/Degradation) of LeuTrpArg, no gene assigned. Closed in the default model.
- 2 H2O + Leucyl-Tyrosyl-Tyrosine → leucine + 2 tyrosine in the cytosol. Metabolism (Formation/Degradation) of Leutyrtyr, no gene assigned. Closed in the default model.
- H2O + Leucyl-Valine → leucine + valine in the cytosol. Metabolism (Formation/Degradation) of LeuVal, no gene assigned. Closed in the default model.
- H+ + 2 H2O + Lysyl-Arginyl-Leucine → arginine + leucine + lysine in the cytosol. Metabolism (Formation/Degradation) of LysArgLeu, no gene assigned. Closed in the default model.